Chemical carcinogenesis - DNA adducts - Canis lupus dingo (dingo)
KEGG pathway clud05204
Organism: Canis lupus dingo (dingo) (Eukaryotes > Animals > Mammals > Carnivora)
Derived from the reference map by orthology, which does not show that the pathway is active here.
Class: Human Diseases > Cancer: overview

[Genes]
* 112661582: carbonyl reductase [NADPH] 1 [K00079; EC 1.1.1.184, 1.1.1.189, 1.1.1.197]
* 112661739: carbonyl reductase [NADPH] 1-like [K00079; EC 1.1.1.184, 1.1.1.189, 1.1.1.197]
* 112661740: carbonyl reductase [NADPH] 1-like [K00079; EC 1.1.1.184, 1.1.1.189, 1.1.1.197]
* 112642630: LOW QUALITY PROTEIN: UDP-glucuronosyltransferase 1A8-like [K00699; EC 2.4.1.17]
* 112652194: UDP-glucuronosyltransferase 2B31-like [K00699; EC 2.4.1.17]
* 112652195: UDP-glucuronosyltransferase 2B31 [K00699; EC 2.4.1.17]
* 112652196: UDP-glucuronosyltransferase 2A3-like isoform X1 [K00699; EC 2.4.1.17]
* 112652197: LOW QUALITY PROTEIN: UDP-glucuronosyltransferase 2C1-like [K00699; EC 2.4.1.17]
* 112652247: UDP-glucuronosyltransferase 2A3 isoform X2 [K00699; EC 2.4.1.17]
* 112669926: UDP-glucuronosyltransferase 1A1-like isoform X1 [K00699; EC 2.4.1.17]
* 112670065: UDP-glucuronosyltransferase 1A8-like [K00699; EC 2.4.1.17]
* 125752150: UDP-glucuronosyltransferase 2B31-like isoform X1 [K00699; EC 2.4.1.17]
* 112640700: glutathione S-transferase Mu 3 isoform X2 [K00799; EC 2.5.1.18]
* 112640701: glutathione S-transferase Mu 1 isoform X2 [K00799; EC 2.5.1.18]
* 112641747: glutathione S-transferase-like isoform X1 [K00799; EC 2.5.1.18]
* 112641749: glutathione S-transferase A3 isoform X1 [K00799; EC 2.5.1.18]
* 112641750: glutathione S-transferase A4-like [K00799; EC 2.5.1.18]
* 112641753: glutathione S-transferase A4 isoform X1 [K00799; EC 2.5.1.18]
* MGST3 (112643079): microsomal glutathione S-transferase 3 isoform X1 [K00799; EC 2.5.1.18]
* MGST1 (112665448): microsomal glutathione S-transferase 1 [K00799; EC 2.5.1.18]
* MGST2 (112669304): microsomal glutathione S-transferase 2 isoform X1 [K00799; EC 2.5.1.18]
* GSTO2 (112672289): glutathione S-transferase omega-2 isoform X1 [K00799; EC 2.5.1.18]
* GSTO1 (112672290): glutathione S-transferase omega-1 [K00799; EC 2.5.1.18]
* 112676928: glutathione S-transferase theta-3-like [K00799; EC 2.5.1.18]
* 112676929: glutathione S-transferase theta-1 isoform X2 [K00799; EC 2.5.1.18]
* 112676930: glutathione S-transferase theta-4 isoform X2 [K00799; EC 2.5.1.18]
* 112676931: glutathione S-transferase theta-1-like [K00799; EC 2.5.1.18]
* 112676932: glutathione S-transferase theta-2B-like isoform X1 [K00799; EC 2.5.1.18]
* 125752420: microsomal glutathione S-transferase 3 [K00799; EC 2.5.1.18]
* 112640040: sulfotransferase 1A1 [K01014; EC 2.8.2.1]
* EPHX1 (112648822): epoxide hydrolase 1 isoform X2 [K01253; EC 3.3.2.9]
* HPGDS (112645244): hematopoietic prostaglandin D synthase isoform X1 [K04097; EC 5.3.99.2, 2.5.1.18]
* 112675585: cytochrome P450 1A1 [K07408; EC 1.14.14.1]
* 112675583: cytochrome P450 1A2-like [K07409; EC 1.14.14.1]
* 112675584: cytochrome P450 1A2 [K07409; EC 1.14.14.1]
* 112664509: cytochrome P450 1B1 [K07410; EC 1.14.14.1]
* 112672099: cytochrome P450 2C21 isoform X1 [K07413; EC 1.14.14.1]
* 112672554: cytochrome P450 2C23-like [K07413; EC 1.14.14.1]
* 112672584: cytochrome P450 2C41 [K07413; EC 1.14.14.1]
* 112672552: cytochrome P450 2E1 [K07415; EC 1.14.14.-]
* 112646265: cytochrome P450 3A12-like isoform X1 [K07424; EC 1.14.14.1]
* 112646266: cytochrome P450 3A12 [K07424; EC 1.14.14.1]
* 112663009: cytochrome P450 3A12 [K07424; EC 1.14.14.1]
* PTGS2 (112648518): prostaglandin G/H synthase 2 [K11987; EC 1.14.99.1]
* 112645622: LOW QUALITY PROTEIN: glutathione S-transferase kappa 1-like [K13299; EC 2.5.1.18]
* GSTK1 (112650897): glutathione S-transferase kappa 1 isoform X1 [K13299; EC 2.5.1.18]
* HSD11B1 (112648344): 11-beta-hydroxysteroid dehydrogenase 1 isoform X2 [K15680; EC 1.1.1.146]
* HSD11B1L (112666337): hydroxysteroid 11-beta-dehydrogenase 1-like protein isoform X2 [K15680; EC 1.1.1.146]
* 112650671: glutathione S-transferase P-like [K23790; EC 2.5.1.18]
* 112653087: glutathione S-transferase P-like [K23790; EC 2.5.1.18]
* 112659403: glutathione S-transferase P-like [K23790; EC 2.5.1.18]
* 112659438: glutathione S-transferase P isoform X1 [K23790; EC 2.5.1.18]
* 112664896: glutathione S-transferase P-like [K23790; EC 2.5.1.18]
* 112675097: glutathione S-transferase P-like [K23790; EC 2.5.1.18]
* 112677108: glutathione S-transferase P-like [K23790; EC 2.5.1.18]
* 118353087: glutathione S-transferase P-like [K23790; EC 2.5.1.18]
